# Biosynthesis of secondary metabolites - Croceiramulus getboli
KEGG pathway cget01110
Organism: Croceiramulus getboli (Prokaryotes > Bacteria > Bacteroidota > Croceiramulus)
The steps and any description are KEGG's general ones. This genome's genes are matched to them by orthology.
Only part of this genome's gene assignments is listed here.
Class: Pathway map

Reactions:
  D-erythro-1-(Imidazol-4-yl)glycerol 3-phosphate <=> 3-(Imidazol-4-yl)-2-oxopropyl phosphate. D-erythro-1-(Imidazol-4-yl)glycerol 3-phosphate <=> 3-(Imidazol-4-yl)-2-oxopropyl phosphate + H2O (R03457, EC 4.2.1.19). Catalysed by imidazoleglycerol-phosphate dehydratase / histidinol-phosphatase: hisB (P8624_11750).
  3-(Imidazol-4-yl)-2-oxopropyl phosphate <=> L-Histidinol phosphate. L-Histidinol phosphate + 2-Oxoglutarate <=> 3-(Imidazol-4-yl)-2-oxopropyl phosphate + L-Glutamate (R03243, EC 2.6.1.9). Catalysed by histidinol-phosphate aminotransferase: hisC (P8624_11745).
  L-Histidinol phosphate <=> L-Histidinol. L-Histidinol phosphate + H2O <=> L-Histidinol + Orthophosphate (R03013, EC 3.1.3.15). Catalysed by imidazoleglycerol-phosphate dehydratase / histidinol-phosphatase: hisB.
  Uroporphyrinogen III <=> Coproporphyrinogen III. Uroporphyrinogen III <=> Coproporphyrinogen III + 4 CO2 (R03197, EC 4.1.1.37). Catalysed by uroporphyrinogen decarboxylase: hemE (P8624_04180).
  Glycine <=> Ammonia. Glycine + Tetrahydrofolate + NAD+ <=> 5,10-Methylenetetrahydrofolate + Ammonia + CO2 + NADH + H+ (R01221, EC 1.4.1.27). Catalysed by dihydrolipoyl dehydrogenase: lpdA (P8624_09840), lpdA (P8624_12505); glycine cleavage system T protein (aminomethyltransferase): gcvT (P8624_12435).
  GTP <=> 2,5-Diamino-6-(5-phospho-D-ribosylamino)pyrimidin-4(3H)-one. GTP + 4 H2O <=> Formate + 2,5-Diamino-6-(5-phospho-D-ribosylamino)pyrimidin-4(3H)-one + 2 Orthophosphate (R00425, EC 3.5.4.25). Catalysed by 3,4-dihydroxy 2-butanone 4-phosphate synthase / GTP cyclohydrolase II: ribB (P8624_09775).
  D-Ribulose 5-phosphate <=> L-3,4-Dihydroxybutan-2-one 4-phosphate. D-Ribulose 5-phosphate <=> L-3,4-Dihydroxybutan-2-one 4-phosphate + Formate (R07281, EC 4.1.99.12). Catalysed by 3,4-dihydroxy 2-butanone 4-phosphate synthase / GTP cyclohydrolase II: ribB.
  L-Methionine <=> S-Adenosyl-L-methionine. Orthophosphate + Diphosphate + S-Adenosyl-L-methionine <=> ATP + L-Methionine + H2O (R00177, EC 2.5.1.6). Catalysed by S-adenosylmethionine synthetase: metK (P8624_02730).
  L-Aspartate <=> 4-Phospho-L-aspartate. ATP + L-Aspartate <=> ADP + 4-Phospho-L-aspartate (R00480, EC 2.7.2.4). Catalysed by bifunctional aspartokinase / homoserine dehydrogenase 1: thrA (P8624_12420).
  (2S,4S)-4-Hydroxy-2,3,4,5-tetrahydrodipicolinate <=> 2,3,4,5-Tetrahydrodipicolinate. 2,3,4,5-Tetrahydrodipicolinate + NAD+ + H2O <=> (2S,4S)-4-Hydroxy-2,3,4,5-tetrahydrodipicolinate + NADH + H+ (R04198, EC 1.17.1.8). Catalysed by 4-hydroxy-tetrahydrodipicolinate reductase: dapB (P8624_11515).
  (2S,4S)-4-Hydroxy-2,3,4,5-tetrahydrodipicolinate <=> 2,3,4,5-Tetrahydrodipicolinate. 2,3,4,5-Tetrahydrodipicolinate + NADP+ + H2O <=> (2S,4S)-4-Hydroxy-2,3,4,5-tetrahydrodipicolinate + NADPH + H+ (R04199, EC 1.17.1.8). Catalysed by 4-hydroxy-tetrahydrodipicolinate reductase: dapB.
  L-Glutamine <=> Carbamoyl phosphate. 2 ATP + L-Glutamine + HCO3- + H2O <=> 2 ADP + Orthophosphate + L-Glutamate + Carbamoyl phosphate (R00575, EC 6.3.5.5). Catalysed by carbamoyl-phosphate synthase large subunit: carB (P8624_10400).
  3-Methyl-2-oxobutanoic acid <=> 2-Dehydropantoate. 5,10-Methylenetetrahydrofolate + 3-Methyl-2-oxobutanoic acid + H2O <=> Tetrahydrofolate + 2-Dehydropantoate (R01226, EC 2.1.2.11). Catalysed by 3-methyl-2-oxobutanoate hydroxymethyltransferase: panB (P8624_10225).
  L-Aspartate 4-semialdehyde <=> L-Homoserine. L-Homoserine + NAD+ <=> L-Aspartate 4-semialdehyde + NADH + H+ (R01773, EC 1.1.1.3). Catalysed by bifunctional aspartokinase / homoserine dehydrogenase 1: thrA.
  L-Aspartate 4-semialdehyde <=> L-Homoserine. L-Homoserine + NADP+ <=> L-Aspartate 4-semialdehyde + NADPH + H+ (R01775, EC 1.1.1.3). Catalysed by bifunctional aspartokinase / homoserine dehydrogenase 1: thrA.
  Phenylpyruvate <=> L-Phenylalanine. L-Phenylalanine + 2-Oxoglutarate <=> Phenylpyruvate + L-Glutamate (R00694, EC 2.6.1.9). Catalysed by histidinol-phosphate aminotransferase: hisC.
  Acetyl-CoA <=> Malonyl-CoA. ATP + Acetyl-CoA + HCO3- <=> ADP + Orthophosphate + Malonyl-CoA (R00742, EC 6.4.1.2). Catalysed by acetyl-CoA carboxylase, biotin carboxylase subunit: accC (P8624_04845).
  Acetate <=> Acetyl-CoA. ATP + Acetate + CoA <=> AMP + Diphosphate + Acetyl-CoA (R00235, EC 6.2.1.1). Catalysed by acetyl-CoA synthetase: acs (P8624_03980).
  Pyruvate <=> Phosphoenolpyruvate. ATP + Pyruvate <=> ADP + Phosphoenolpyruvate (R00200, EC 2.7.1.40). Catalysed by pyruvate kinase: pyk (P8624_05070).
  Pyruvate <=> Acetyl-CoA. Pyruvate + CoA + NAD+ <=> Acetyl-CoA + CO2 + NADH + H+ (R00209, EC 1.2.1.104). Catalysed by dihydrolipoyl dehydrogenase: lpdA.
  L-Tyrosine <=> 3-(4-Hydroxyphenyl)pyruvate. L-Tyrosine + 2-Oxoglutarate <=> 3-(4-Hydroxyphenyl)pyruvate + L-Glutamate (R00734, EC 2.6.1.9). Catalysed by histidinol-phosphate aminotransferase: hisC.
  2-Oxoglutarate <=> Succinyl-CoA. 2-Oxoglutarate + CoA + NAD+ <=> Succinyl-CoA + CO2 + NADH + H+ (R08549, EC 1.2.1.105). Catalysed by dihydrolipoyl dehydrogenase: lpdA.
  Uroporphyrinogen I <=> Coproporphyrinogen I. Uroporphyrinogen I <=> Coproporphyrinogen I + 4 CO2 (R04972, EC 4.1.1.37). Catalysed by uroporphyrinogen decarboxylase: hemE.
  L-Serine <=> Pyruvate. L-Serine <=> Pyruvate + Ammonia (R00220, EC 4.3.1.19). Catalysed by threonine dehydratase: ilvA (P8624_10135).
  Ammonia <=> L-Glutamine. L-Glutamine + H2O <=> L-Glutamate + Ammonia (R00256, EC 6.3.5.5). Catalysed by carbamoyl-phosphate synthase large subunit: carB.
  2-Oxoadipate <=> Glutaryl-CoA. 2-Oxoadipate + CoA + NAD+ <=> Glutaryl-CoA + CO2 + NADH + H+ (R01933, EC 1.2.1.-). Catalysed by dihydrolipoyl dehydrogenase: lpdA.
  Glutaryl-CoA <=> Crotonoyl-CoA. Glutaryl-CoA + Electron-transferring flavoprotein <=> Crotonoyl-CoA + Reduced electron-transferring flavoprotein + CO2 (R02488, EC 1.3.8.6). Catalysed by glutaryl-CoA dehydrogenase: P8624_06470.
  (S)-Malate <=> Fumarate. (S)-Malate <=> Fumarate + H2O (R01082, EC 4.2.1.2). Catalysed by fumarate hydratase, class II: fumC (P8624_11895).
  Succinate <=> Succinyl-CoA. ATP + Succinate + CoA <=> ADP + Orthophosphate + Succinyl-CoA (R00405, EC 6.2.1.5). Catalysed by succinyl-CoA synthetase alpha subunit: sucD (P8624_11700); succinyl-CoA synthetase beta subunit: sucC (P8624_10775).
  L-Threonine <=> 2-Oxobutanoate. L-Threonine <=> 2-Oxobutanoate + Ammonia (R00996, EC 4.3.1.19). Catalysed by threonine dehydratase: ilvA.
  Sulfate <=> Adenylyl sulfate. ATP + Sulfate <=> Diphosphate + Adenylyl sulfate (R00529, EC 2.7.7.4). Catalysed by sulfate adenylyltransferase subunit 2: cysD (P8624_02690).
  L-Asparagine <=> L-Aspartate. ATP + L-Aspartate + L-Glutamine + H2O <=> AMP + Diphosphate + L-Asparagine + L-Glutamate (R00578, EC 6.3.5.4). Catalysed by asparagine synthase (glutamine-hydrolysing): asnB (P8624_07740).
  5'-Phosphoribosyl-N-formylglycinamide <=> 2-(Formamido)-N1-(5'-phosphoribosyl)acetamidine. ATP + 5'-Phosphoribosyl-N-formylglycinamide + L-Glutamine + H2O <=> ADP + Orthophosphate + 2-(Formamido)-N1-(5'-phosphoribosyl)acetamidine + L-Glutamate (R04463, EC 6.3.5.3). Catalysed by phosphoribosylformylglycinamidine synthase: purL (P8624_12715).
  Enzyme N6-(dihydrolipoyl)lysine + NAD+ <=> Enzyme N6-(lipoyl)lysine + NADH + H+ (R07618, EC 1.8.1.4). Catalysed by dihydrolipoyl dehydrogenase: lpdA.
